Metabolic pathways - Halophilic archaeon (part 4 of 5)
KEGG pathway hah01100
Organism: Halophilic archaeon (Prokaryotes > Archaea > Methanobacteriota > unclassified Halobacteriales)
Projected from a reference pathway through KEGG orthologs, so not all of it need apply to this organism.

Further reactions:
* Phenylacetyl-CoA <=> 2-(1,2-Epoxy-1,2-dihydrophenyl)acetyl-CoA. Phenylacetyl-CoA + Oxygen + NADPH + H+ <=> 2-(1,2-Epoxy-1,2-dihydrophenyl)acetyl-CoA + H2O + NADP+ (R09838, EC 1.14.13.149). Catalysed by ring-1,2-phenylacetyl-CoA epoxidase subunit PaaA: Halar_3581; ring-1,2-phenylacetyl-CoA epoxidase subunit PaaB: Halar_3582; ring-1,2-phenylacetyl-CoA epoxidase subunit PaaC: Halar_3583.
* (3S)-3-Hydroxyadipyl-CoA <=> 3-Oxoadipyl-CoA. (3S)-3-Hydroxyadipyl-CoA + NAD+ <=> 3-Oxoadipyl-CoA + NADH + H+ (R06941, EC 1.1.1.157). Catalysed by 3-hydroxybutyryl-CoA dehydrogenase: Halar_0753, Halar_3554.
* 3-Oxoadipyl-CoA <=> Succinyl-CoA. Succinyl-CoA + Acetyl-CoA <=> CoA + 3-Oxoadipyl-CoA (R00829, EC 2.3.1.16). Catalysed by acetyl-CoA acyltransferase: Halar_2738.
* 3-Hydroxy-L-kynurenine <=> 3-Hydroxyanthranilate. 3-Hydroxy-L-kynurenine + H2O <=> 3-Hydroxyanthranilate + L-Alanine (R02668, EC 3.7.1.3). Catalysed by kynureninase: Halar_2592.
* Nicotinate D-ribonucleotide <=> Deamino-NAD+. ATP + Nicotinate D-ribonucleotide <=> Diphosphate + Deamino-NAD+ (R03005, EC 2.7.7.1). Catalysed by nicotinamide-nucleotide adenylyltransferase: Halar_3375.
* Deamino-NAD+ <=> NAD+. ATP + Deamino-NAD+ + Ammonia <=> AMP + Diphosphate + NAD+ (R00189, EC 6.3.1.5). Catalysed by NAD+ synthase: Halar_2710.
* L-Leucine <=> 4-Methyl-2-oxopentanoate. L-Leucine + 2-Oxoglutarate <=> 4-Methyl-2-oxopentanoate + L-Glutamate (R01090, EC 2.6.1.42). Catalysed by branched-chain amino acid aminotransferase: Halar_1315, Halar_2889.
* 3-Methylbutanoyl-CoA <=> 3-Methylcrotonyl-CoA. 3-Methylbutanoyl-CoA + FAD <=> 3-Methylcrotonyl-CoA + FADH2 (R04095, EC 1.3.8.7). Catalysed by acyl-CoA dehydrogenase: Halar_0304, Halar_0326, Halar_1472.
* Oxaloacetate <=> L-Aspartate. L-Aspartate + 2-Oxoglutarate <=> Oxaloacetate + L-Glutamate (R00355, EC 2.6.1.1). Catalysed by aspartate aminotransferase: Halar_0760, Halar_0984, Halar_1572.
* 5-Formyl-5,6,7,8-tetrahydromethanopterin <=> 5,10-Methenyltetrahydromethanopterin. 5,10-Methenyltetrahydromethanopterin + H2O <=> 5-Formyl-5,6,7,8-tetrahydromethanopterin + H+ (R03464, EC 3.5.4.27). Catalysed by methenyltetrahydromethanopterin cyclohydrolase: Halar_1179.
* 5,10-Methylenetetrahydromethanopterin <=> 5-Methyl-5,6,7,8-tetrahydromethanopterin. 5,10-Methylenetetrahydromethanopterin + Reduced coenzyme F420 <=> 5-Methyl-5,6,7,8-tetrahydromethanopterin + Coenzyme F420 (R04464, EC 1.5.98.2). Catalysed by 5,10-methylenetetrahydromethanopterin reductase: Halar_1772.
* N-Acetyl-L-citrulline <=> L-Citrulline. N-Acetyl-L-citrulline + H2O <=> Acetate + L-Citrulline (R09107, EC 3.5.1.16). Catalysed by acetylornithine deacetylase: Halar_0904, Halar_1915.
* Indoleglycerol phosphate <=> Indole. Indoleglycerol phosphate <=> Indole + D-Glyceraldehyde 3-phosphate (R02340, EC 4.2.1.20). Catalysed by tryptophan synthase alpha chain: Halar_3169; tryptophan synthase beta chain: Halar_3170.
* Nitrous oxide <=> Nitrogen. Nitrogen + 2 Ferricytochrome c + H2O <=> Nitrous oxide + 2 Ferrocytochrome c + 2 H+ (R02804, EC 1.7.2.4). Catalysed by nitrous-oxide reductase: Halar_1529.
* 7,8-Dihydroneopterin 3'-triphosphate <=> 6-Carboxy-5,6,7,8-tetrahydropterin. 7,8-Dihydroneopterin 3'-triphosphate + H2O <=> 6-Carboxy-5,6,7,8-tetrahydropterin + Acetaldehyde + Triphosphate (R09959, EC 4.1.2.50). Catalysed by 6-pyruvoyltetrahydropterin/6-carboxytetrahydropterin synthase: Halar_1630, Halar_2147.
* 6-Carboxy-5,6,7,8-tetrahydropterin <=> 7-Carboxy-7-carbaguanine. 6-Carboxy-5,6,7,8-tetrahydropterin <=> 7-Carboxy-7-carbaguanine + Ammonia (R10002, EC 4.3.99.3). Catalysed by 7-carboxy-7-deazaguanine synthase: Halar_1631.
* 7-Carboxy-7-carbaguanine <=> 7-Cyano-7-carbaguanine. 2 ATP + Ammonia + 7-Carboxy-7-carbaguanine <=> 2 AMP + 2 Diphosphate + 7-Cyano-7-carbaguanine (R09978, EC 6.3.4.20). Catalysed by 7-cyano-7-deazaguanine synthase: Halar_1632.
* Acetate <=> Acetyl-CoA. ATP + Acetate + CoA <=> AMP + Diphosphate + Acetyl-CoA (R00235, EC 6.2.1.1). Catalysed by acetyl-CoA synthetase: Halar_0840, Halar_2632.
* IMP <=> Inosine. IMP + H2O <=> Inosine + Orthophosphate (R01126, EC 3.1.3.5). Catalysed by 5'/3'-nucleotidase: Halar_1494; 5'-nucleotidase / UDP-sugar diphosphatase: Halar_2183.
* AMP <=> Adenosine. AMP + H2O <=> Adenosine + Orthophosphate (R00183, EC 3.1.3.5). Catalysed by 5'/3'-nucleotidase: Halar_1494; 5'-nucleotidase / UDP-sugar diphosphatase: Halar_2183.
* 2-trans,6-trans-Farnesal <=> Farnesoic acid. 2-trans,6-trans-Farnesal + NAD+ + H2O <=> Farnesoic acid + NADH + H+ (R08146, EC 1.2.1.3). Catalysed by aldehyde dehydrogenase (NAD+): Halar_1036, Halar_2158.
* L-Threonine <=> 2-Oxobutanoate. L-Threonine <=> 2-Oxobutanoate + Ammonia (R00996, EC 4.3.1.19). Catalysed by threonine dehydratase: Halar_2646, Halar_3192, Halar_3346.
* L-Homocysteine <=> L-Cystathionine. O-Acetyl-L-serine + L-Homocysteine <=> L-Cystathionine + Acetate (R10305, EC 2.5.1.134). Catalysed by cystathionine beta-synthase (O-acetyl-L-serine): Halar_2309.
* L-Cystathionine <=> L-Cysteine. L-Cystathionine + H2O <=> L-Cysteine + Ammonia + 2-Oxobutanoate (R01001, EC 4.4.1.1). Catalysed by cystathionine gamma-lyase: Halar_3215.
* 7,8-Dihydroneopterin 3'-triphosphate <=> 6-Pyruvoyltetrahydropterin. 7,8-Dihydroneopterin 3'-triphosphate <=> 6-Pyruvoyltetrahydropterin + Triphosphate (R04286, EC 4.2.3.12). Catalysed by 6-pyruvoyltetrahydropterin/6-carboxytetrahydropterin synthase: Halar_1630, Halar_2147.
* Ammonia <=> L-Glutamine. ATP + L-Glutamate + Ammonia <=> ADP + Orthophosphate + L-Glutamine (R00253, EC 6.3.1.2). Catalysed by glutamine synthetase: Halar_3184.
* Very-long-chain acyl-CoA <=> Very-long-chain alpha-carboxyacyl-CoA. ATP + Very-long-chain acyl-CoA + HCO3- <=> ADP + Orthophosphate + Very-long-chain alpha-carboxyacyl-CoA (R13256, EC 6.4.1.-). Catalysed by acetyl-CoA/propionyl-CoA/long-chain acyl-CoA carboxylase, biotin carboxylase, biotin carboxyl carrier protein: Halar_1727.
* (2R)-3-Sulfolactate <=> 3-Sulfopyruvate. (2R)-3-Sulfolactate + NAD+ <=> 3-Sulfopyruvate + NADH + H+ (R07136, EC 1.1.1.37). Catalysed by malate dehydrogenase: Halar_2281.
* N-Acetylornithine <=> L-Ornithine. N-Acetylornithine + H2O <=> Acetate + L-Ornithine (R00669, EC 3.5.1.16). Catalysed by acetylornithine deacetylase: Halar_0904, Halar_1915.
* L-Arginine <=> L-Ornithine + Urea. L-Arginine + H2O <=> L-Ornithine + Urea (R00551, EC 3.5.3.1). Catalysed by arginase: Halar_2641.
* L-Aspartate 4-semialdehyde <=> L-2,4-Diaminobutanoate. L-Glutamate + L-Aspartate 4-semialdehyde <=> 2-Oxoglutarate + L-2,4-Diaminobutanoate (R06977, EC 2.6.1.76). Catalysed by diaminobutyrate-2-oxoglutarate transaminase: Halar_1736.
* L-Aspartate <=> Iminoaspartate. L-Aspartate + NAD+ <=> Iminoaspartate + NADH + H+ (R07410, EC 1.4.1.21). Catalysed by aspartate dehydrogenase: Halar_1793.
* L-Aspartate <=> Iminoaspartate. L-Aspartate + NADP+ <=> Iminoaspartate + NADPH + H+ (R07407, EC 1.4.1.21). Catalysed by aspartate dehydrogenase: Halar_1793.
* L-Serine <=> Pyruvate. L-Serine <=> Pyruvate + Ammonia (R00220, EC 4.3.1.19). Catalysed by threonine dehydratase: Halar_2646, Halar_3192, Halar_3346.
* 3-Aminopropanal <=> beta-Alanine. 3-Aminopropanal + NAD+ + H2O <=> beta-Alanine + NADH + H+ (R00904, EC 1.2.1.3). Catalysed by aldehyde dehydrogenase (NAD+): Halar_1036, Halar_2158.
* L-Glutamate + L-Cysteine <=> gamma-L-Glutamyl-L-cysteine. ATP + L-Glutamate + L-Cysteine <=> ADP + Orthophosphate + gamma-L-Glutamyl-L-cysteine (R00894, EC 6.3.2.2). Catalysed by glutamate---cysteine ligase / carboxylate-amine ligase: Halar_2495.
* 1D-myo-Inositol 3-phosphate <=> myo-Inositol. 1D-myo-Inositol 3-phosphate + H2O <=> myo-Inositol + Orthophosphate (R01187, EC 3.1.3.25). Catalysed by myo-inositol-1(or 4)-monophosphatase: Halar_1452, Halar_1857.
* (S)-Malate <=> Pyruvate + CO2. (S)-Malate + NADP+ <=> Pyruvate + CO2 + NADPH + H+ (R00216, EC 1.1.1.40). Catalysed by malate dehydrogenase (oxaloacetate-decarboxylating)(NADP+): Halar_0720.
* 3'-Phosphoadenylyl sulfate <=> Sulfite. Thioredoxin + 3'-Phosphoadenylyl sulfate <=> Thioredoxin disulfide + Sulfite + Adenosine 3',5'-bisphosphate (R02021, EC 1.8.4.8). Catalysed by phosphoadenosine phosphosulfate reductase: Halar_0790.
* UDP-alpha-D-galactose <=> UDP-glucose. UDP-glucose <=> UDP-alpha-D-galactose (R00291, EC 5.1.3.2). Catalysed by UDP-glucose 4-epimerase: Halar_1696, Halar_2518.
* 2-Oxo-2,3-dihydrofuran-5-acetate <=> 3-Oxoadipate. 2-Oxo-2,3-dihydrofuran-5-acetate + H2O <=> 3-Oxoadipate (R02991, EC 3.1.1.24). Catalysed by 3-oxoadipate enol-lactonase: Halar_2559.
* 2,5-Dioxopentanoate <=> 2-Oxoglutarate. 2,5-Dioxopentanoate + NADP+ + H2O <=> 2-Oxoglutarate + NADPH + H+ (R00264, EC 1.2.1.3). Catalysed by aldehyde dehydrogenase (NAD+): Halar_1036, Halar_2158.
* GMP <=> Guanosine. GMP + H2O <=> Guanosine + Orthophosphate (R01227, EC 3.1.3.5). Catalysed by 5'/3'-nucleotidase: Halar_1494; 5'-nucleotidase / UDP-sugar diphosphatase: Halar_2183.
* Ectoine <=> N(alpha)-Acetyl-L-2,4-diaminobutyrate. Ectoine + H2O <=> N(alpha)-Acetyl-L-2,4-diaminobutyrate (R09800, EC 3.5.4.44). Catalysed by ectoine hydrolase: Halar_1735.
* N-Acetylmuramic acid 6-phosphate <=> N-Acetylmuramate. N-Acetylmuramic acid 6-phosphate + H2O <=> N-Acetylmuramate + Orthophosphate (R11785, EC 3.1.3.105). Catalysed by N-acetyl-D-muramate 6-phosphate phosphatase: Halar_3157.
* alpha-D-Glucose 6-phosphate <=> D-Glucose 1-phosphate. D-Glucose 1-phosphate <=> alpha-D-Glucose 6-phosphate (R00959, EC 5.4.2.2). Catalysed by phosphomannomutase / phosphoglucomutase: Halar_2854.
* Phosphatidylserine <=> Phosphatidylethanolamine. Phosphatidylserine <=> Phosphatidylethanolamine + CO2 (R02055, EC 4.1.1.65). Catalysed by phosphatidylserine decarboxylase: Halar_2969.
* Fe-coproporphyrin III <=> Heme. Fe-coproporphyrin III + 2 S-Adenosyl-L-methionine <=> Heme + 2 CO2 + 2 5'-Deoxyadenosine + 2 L-Methionine (R12002, EC 1.3.98.6). Catalysed by AdoMet-dependent heme synthase: Halar_1527.
* Dihydrolipoylprotein <=> Enzyme N6-(dihydrolipoyl)lysine. Dihydrolipoylprotein + Lipoyl-carrier protein E2 <=> Glycine cleavage system H + Enzyme N6-(dihydrolipoyl)lysine (R12432, EC 2.3.1.204). Catalysed by lipoyl-[GcvH]:protein N-lipoyltransferase: Halar_1929.
* L-Arogenate <=> L-Phenylalanine. L-Arogenate <=> L-Phenylalanine + H2O + CO2 (R00691, EC 4.2.1.51). Catalysed by prephenate dehydratase: Halar_3159.
* UDP-glucose <=> UDP-6-sulfoquinovose. UDP-glucose + Sulfite <=> UDP-6-sulfoquinovose + H2O (R05775, EC 3.13.1.1). Catalysed by UDP-sulfoquinovose synthase: Halar_1617.
* O-Acetyl-L-serine + Hydrogen sulfide <=> L-Cysteine. O-Acetyl-L-serine + Hydrogen sulfide <=> L-Cysteine + Acetate (R00897, EC 2.5.1.47). Catalysed by cysteine synthase: Halar_3546.
* D-Glucose 1-phosphate <=> D-Glucose 6-phosphate (R08639, EC 5.4.2.2). Catalysed by phosphomannomutase / phosphoglucomutase: Halar_2854.
* Hexadecanoic acid <=> Palmitoyl-CoA. ATP + Hexadecanoic acid + CoA <=> AMP + Palmitoyl-CoA + Diphosphate (R01280, EC 6.2.1.3). Catalysed by long-chain-fatty-acid---CoA ligase: Halar_2561, Halar_2741.
* Ubiquinone + NADH + H+ => Ubiquinol + NAD+. Ubiquinone + NADH + H+ + 4 H+ <=> Ubiquinol + NAD+ + 4 H+ (R11945, EC 7.1.1.2). Catalysed by NADH-quinone oxidoreductase subunit A: Halar_1350; NADH-quinone oxidoreductase subunit B: Halar_1349; NADH-quinone oxidoreductase subunit F: Halar_1647; NADH-quinone oxidoreductase subunit H: Halar_1347; NADH-quinone oxidoreductase subunit I: Halar_1346; NADH-quinone oxidoreductase subunit J: Halar_1344, Halar_1345; NADH-quinone oxidoreductase subunit K: Halar_1343; NADH-quinone oxidoreductase subunit L: Halar_1342; NADH-quinone oxidoreductase subunit M: Halar_1341; NADH-quinone oxidoreductase subunit N: Halar_1340; NADH-quinone oxidoreductase subunit C/D: Halar_1348.
* D-Ribose 5-phosphate <=> 5-Phospho-alpha-D-ribose 1-diphosphate. ATP + D-Ribose 5-phosphate <=> AMP + 5-Phospho-alpha-D-ribose 1-diphosphate (R01049, EC 2.7.6.1). Catalysed by ribose-phosphate pyrophosphokinase: Halar_3405.
* Thiosulfate <=> Sulfate. Thiosulfate + 5 H2O + 8 Ferricytochrome c <=> 2 Sulfate + 8 Ferrocytochrome c + 10 H+ (R10151). Catalysed by S-sulfosulfanyl-L-cysteine sulfohydrolase: Halar_3572.
* D-Ribose 5-phosphate + D-Glyceraldehyde 3-phosphate + L-Glutamine <=> Pyridoxal phosphate. D-Ribose 5-phosphate + D-Glyceraldehyde 3-phosphate + L-Glutamine <=> Pyridoxal phosphate + L-Glutamate + 3 H2O + Orthophosphate (R10089, EC 4.3.3.6). Catalysed by pyridoxal 5'-phosphate synthase pdxS subunit: Halar_1416; pyridoxal 5'-phosphate synthase pdxT subunit: Halar_3308.
* 2-Oxoadipate <=> Glutaryl-CoA. 2-Oxoadipate + CoA + NAD+ <=> Glutaryl-CoA + CO2 + NADH + H+ (R01933, EC 1.2.1.-). Catalysed by dihydrolipoyl dehydrogenase: Halar_2852.
* 3-Oxostearoyl-[acp] <=> (3R)-3-Hydroxyoctadecanoyl-[acyl-carrier protein]. 3-Oxostearoyl-[acp] + NADPH + H+ <=> (3R)-3-Hydroxyoctadecanoyl-[acyl-carrier protein] + NADP+ (R07763, EC 1.1.1.100). Catalysed by 3-oxoacyl-[acyl-carrier protein] reductase: Halar_0306, Halar_0983, Halar_1075, Halar_2155, Halar_2489.
* Octanoic acid <=> [Lipoyl-carrier protein E2]-N6-octanoyl-L-lysine. ATP + Octanoic acid + Lipoyl-carrier protein E2 <=> [Lipoyl-carrier protein E2]-N6-octanoyl-L-lysine + AMP + Diphosphate (R12429, EC 6.3.1.20). Catalysed by lipoate---protein ligase: Halar_2905.
* Retinol <=> Retinal. Retinol + NAD+ <=> Retinal + NADH + H+ (R02124, EC 1.1.1.1). Catalysed by alcohol dehydrogenase: Halar_3114.
* Acetoacetyl-CoA <=> (S)-3-Hydroxybutanoyl-CoA. (S)-3-Hydroxybutanoyl-CoA + NADP+ <=> Acetoacetyl-CoA + NADPH + H+ (R01976, EC 1.1.1.157). Catalysed by 3-hydroxybutyryl-CoA dehydrogenase: Halar_0753, Halar_3554.
* 3-Oxopropanoate <=> beta-Alanine. beta-Alanine + 2-Oxoglutarate <=> 3-Oxopropanoate + L-Glutamate (R00908, EC 2.6.1.19, 2.6.1.55). Catalysed by 4-aminobutyrate aminotransferase: Halar_1712, Halar_1733; 4-aminobutyrate aminotransferase / (S)-3-amino-2-methylpropionate transaminase / 5-aminovalerate transaminase: Halar_3322; taurine---2-oxoglutarate transaminase: Halar_2104, Halar_3409.
* Propanoyl-CoA <=> 2-Methylacetoacetyl-CoA. Propanoyl-CoA + Acetyl-CoA <=> CoA + 2-Methylacetoacetyl-CoA (R00927, EC 2.3.1.16). Catalysed by acetyl-CoA acyltransferase: Halar_2738.
* L-Glutamate <=> L-Glutamine. L-Glutamine + H2O <=> L-Glutamate + Ammonia (R00256, EC 3.5.1.2, 6.3.5.5). Catalysed by carbamoyl-phosphate synthase large subunit: Halar_1823; carbamoyl-phosphate synthase small subunit: Halar_2794; phosphoribosylformylglycinamidine synthase subunit PurQ / glutaminase: Halar_2235.
* L-Glutamate <=> (S)-1-Pyrroline-5-carboxylate. (S)-1-Pyrroline-5-carboxylate + NAD+ + 2 H2O <=> L-Glutamate + NADH + H+ (R00707, EC 1.2.1.88). Catalysed by 1-pyrroline-5-carboxylate dehydrogenase: Halar_1051.
* 2-Oxoglutarate <=> L-Glutamate. L-Glutamate + NAD+ + H2O <=> 2-Oxoglutarate + Ammonia + NADH + H+ (R00243, EC 1.4.1.3). Catalysed by glutamate dehydrogenase (NAD(P)+): Halar_0758, Halar_2452.
* 2-Hydroxy-3-oxopropanoate <=> 2-Dehydro-3-deoxy-D-glucarate. 2-Hydroxy-3-oxopropanoate + Pyruvate <=> 2-Dehydro-3-deoxy-D-glucarate (R03277, EC 4.1.2.20). Catalysed by 2-dehydro-3-deoxyglucarate aldolase: Halar_0772.
* (4R)-4-Hydroxy-2-oxoglutarate <=> L-erythro-4-Hydroxyglutamate. L-erythro-4-Hydroxyglutamate + 2-Oxoglutarate <=> (4R)-4-Hydroxy-2-oxoglutarate + L-Glutamate (R05052, EC 2.6.1.1). Catalysed by aspartate aminotransferase: Halar_0760, Halar_0984, Halar_1572.
* L-erythro-4-Hydroxyglutamate <=> L-1-Pyrroline-3-hydroxy-5-carboxylate. L-1-Pyrroline-3-hydroxy-5-carboxylate + NAD+ + 2 H2O <=> L-erythro-4-Hydroxyglutamate + NADH + H+ (R04444, EC 1.2.1.88). Catalysed by 1-pyrroline-5-carboxylate dehydrogenase: Halar_1051.
* L-erythro-4-Hydroxyglutamate <=> L-1-Pyrroline-3-hydroxy-5-carboxylate. L-1-Pyrroline-3-hydroxy-5-carboxylate + NADP+ + 2 H2O <=> L-erythro-4-Hydroxyglutamate + NADPH + H+ (R04445, EC 1.2.1.88). Catalysed by 1-pyrroline-5-carboxylate dehydrogenase: Halar_1051.
* L-erythro-4-Hydroxyglutamate <=> L-4-Hydroxyglutamate semialdehyde. L-erythro-4-Hydroxyglutamate + NADH + H+ <=> L-4-Hydroxyglutamate semialdehyde + NAD+ + H2O (R05051, EC 1.2.1.88). Catalysed by 1-pyrroline-5-carboxylate dehydrogenase: Halar_1051.
* L-Serine + Glyoxylate <=> Glycine + Hydroxypyruvate. L-Serine + Pyruvate <=> Hydroxypyruvate + L-Alanine (R00585, EC 2.6.1.51). Catalysed by alanine-glyoxylate transaminase / serine-glyoxylate transaminase / serine-pyruvate transaminase: Halar_1625.
* Glycine <=> L-Threonine. L-Threonine <=> Glycine + Acetaldehyde (R00751, EC 4.1.2.48). Catalysed by threonine aldolase: Halar_3392.
* Acetate <=> Acetyl-CoA. ATP + Acetate + CoA <=> ADP + Acetyl-CoA + Orthophosphate (R00229, EC 6.2.1.13). Catalysed by acetate---CoA ligase (ADP-forming): Halar_3441.
* Acetate <=> Acetyl adenylate. ATP + Acetate <=> Diphosphate + Acetyl adenylate (R00316, EC 6.2.1.1). Catalysed by acetyl-CoA synthetase: Halar_0840, Halar_2632.
* Acetyl adenylate <=> Acetyl-CoA. Acetyl adenylate + CoA <=> AMP + Acetyl-CoA (R00236, EC 6.2.1.1). Catalysed by acetyl-CoA synthetase: Halar_0840, Halar_2632.
* Acetaldehyde <=> Acetate. Acetaldehyde + NAD+ + H2O <=> Acetate + NADH + H+ (R00710, EC 1.2.1.3). Catalysed by aldehyde dehydrogenase (NAD+): Halar_1036, Halar_2158.
* alpha-D-Ribose 1,2-cyclic phosphate 5-phosphate <=> D-Ribose 1,5-bisphosphate. alpha-D-Ribose 1,2-cyclic phosphate 5-phosphate + H2O <=> D-Ribose 1,5-bisphosphate (R10205, EC 3.1.4.55). Catalysed by phosphoribosyl 1,2-cyclic phosphate phosphodiesterase: Halar_2732.
* Pyruvate <=> (R)-Lactate. (R)-Lactate + 2 Ferricytochrome c <=> Pyruvate + 2 Ferrocytochrome c + 2 H+ (R00197, EC 1.1.2.4). Catalysed by D-lactate dehydrogenase (cytochrome): Halar_2143, Halar_2232.
* Acetyl phosphate <=> Acetate. Acetyl phosphate + H2O <=> Acetate + Orthophosphate (R00317, EC 3.6.1.7). Catalysed by acylphosphatase: Halar_2330.
* Pyruvate <=> L-Cysteine. L-Cysteine + H2O <=> Hydrogen sulfide + Pyruvate + Ammonia (R00782, EC 4.4.1.1). Catalysed by cystathionine gamma-lyase: Halar_3215.
* L-Cystine <=> Thiocysteine. L-Cystine + H2O <=> Pyruvate + Ammonia + Thiocysteine (R02408, EC 4.4.1.1). Catalysed by cystathionine gamma-lyase: Halar_3215.
* L-Cysteate <=> 3-Sulfopyruvate. L-Cysteate + 2-Oxoglutarate <=> 3-Sulfopyruvate + L-Glutamate (R02433, EC 2.6.1.1). Catalysed by aspartate aminotransferase: Halar_0760, Halar_0984, Halar_1572.
* Pyruvate <=> Mercaptopyruvate. Mercaptopyruvate + Thioredoxin <=> Hydrogen sulfide + Pyruvate + Thioredoxin disulfide (R03105, EC 2.8.1.2). Catalysed by thiosulfate/3-mercaptopyruvate sulfurtransferase: Halar_2935, Halar_2936.
* 3-Sulfinylpyruvate <=> 3-Sulfino-L-alanine. 3-Sulfino-L-alanine + 2-Oxoglutarate <=> 3-Sulfinylpyruvate + L-Glutamate (R02619, EC 2.6.1.1). Catalysed by aspartate aminotransferase: Halar_0760, Halar_0984, Halar_1572.
* Taurine <=> Sulfoacetaldehyde. Taurine + 2-Oxoglutarate <=> Sulfoacetaldehyde + L-Glutamate (R01684, EC 2.6.1.55). Catalysed by taurine---2-oxoglutarate transaminase: Halar_2104, Halar_3409.
* Mercaptopyruvate <=> L-Cysteine. L-Cysteine + 2-Oxoglutarate <=> Mercaptopyruvate + Glutamate (R00896, EC 2.6.1.1). Catalysed by aspartate aminotransferase: Halar_0760, Halar_0984, Halar_1572.
* Phosphoenolpyruvate <=> Pyruvate. Nucleoside triphosphate + Pyruvate <=> NDP + Phosphoenolpyruvate (R02320, EC 2.7.1.40). Catalysed by pyruvate kinase: Halar_3112.
* Phosphoenolpyruvate <=> Enolpyruvoyl-2-diphospho-5'-guanosine. Phosphoenolpyruvate + GTP <=> Enolpyruvoyl-2-diphospho-5'-guanosine + Diphosphate (R12646, EC 2.7.7.105). Catalysed by 2-phospho-L-lactate/phosphoenolpyruvate guanylyltransferase: Halar_2225.
* Enolpyruvoyl-2-diphospho-5'-guanosine <=> Dehydro coenzyme F420-0. Enolpyruvoyl-2-diphospho-5'-guanosine + 7,8-Didemethyl-8-hydroxy-5-deazariboflavin <=> GMP + Dehydro coenzyme F420-0 (R12648, EC 2.7.8.28). Catalysed by LPPG:FO 2-phospho-L-lactate transferase: Halar_1768.
* 2-Oxoglutarate <=> Succinyl-CoA. 2-Oxoglutarate + CoA + NAD+ <=> Succinyl-CoA + CO2 + NADH + H+ (R08549, EC 1.2.1.105). Catalysed by dihydrolipoyl dehydrogenase: Halar_2852.
* D-Glutamate <=> D-Glutamine. D-Glutamine + H2O <=> D-Glutamate + Ammonia (R01579, EC 3.5.1.2). Catalysed by phosphoribosylformylglycinamidine synthase subunit PurQ / glutaminase: Halar_2235.
* (3S)-Citramalyl-CoA <=> Itaconyl-CoA. (3S)-Citramalyl-CoA <=> Itaconyl-CoA + H2O (R02491, EC 4.2.1.56). Catalysed by itaconyl-CoA hydratase: Halar_0325.
* trans,trans-Farnesyl diphosphate <=> Squalene. 2 trans,trans-Farnesyl diphosphate + NADPH + H+ <=> Squalene + 2 Diphosphate + NADP+ (R06223, EC 2.5.1.21). Catalysed by farnesyl-diphosphate farnesyltransferase: Halar_1461.
* 5'-Methylthioadenosine <=> 5'-S-Methyl-5'-thioinosine. 5'-Methylthioadenosine + H2O <=> 5'-S-Methyl-5'-thioinosine + Ammonia (R09660, EC 3.5.4.31). Catalysed by 5-methylthioadenosine/S-adenosylhomocysteine deaminase: Halar_1965, Halar_2123, Halar_2962.
* 2-Methylpropanoyl-CoA <=> 2-Methylprop-2-enoyl-CoA. 2-Methylpropanoyl-CoA + Acceptor <=> 2-Methylprop-2-enoyl-CoA + Reduced acceptor (R02661, EC 1.3.8.7). Catalysed by acyl-CoA dehydrogenase: Halar_0304, Halar_0326, Halar_1472.
* (S)-Methylmalonate semialdehyde <=> Methylmalonate. (S)-Methylmalonate semialdehyde + NAD+ + H2O <=> Methylmalonate + NADH + H+ (R03869, EC 1.2.1.3). Catalysed by aldehyde dehydrogenase (NAD+): Halar_1036, Halar_2158.
* (S)-Methylmalonate semialdehyde <=> L-3-Aminoisobutanoate. L-3-Aminoisobutanoate + 2-Oxoglutarate <=> (S)-Methylmalonate semialdehyde + L-Glutamate (R04188, EC 2.6.1.22). Catalysed by 4-aminobutyrate aminotransferase / (S)-3-amino-2-methylpropionate transaminase / 5-aminovalerate transaminase: Halar_3322.
* 2-Phenylacetamide <=> Phenylacetic acid. 2-Phenylacetamide + H2O <=> Phenylacetic acid + Ammonia (R02540, EC 3.5.1.4). Catalysed by amidase: Halar_1181, Halar_1208, Halar_2358.
* L-Phenylalanine <=> 2-Phenylacetamide. L-Phenylalanine + Oxygen <=> 2-Phenylacetamide + CO2 (R00698, EC 1.11.1.21). Catalysed by catalase-peroxidase: Halar_2290.
* 4-Coumaryl alcohol <=> p-Hydroxyphenyl lignin (R04007, EC 1.11.1.21). Catalysed by catalase-peroxidase: Halar_2290.
* Coniferyl alcohol <=> Guaiacyl lignin (R02596, EC 1.11.1.21). Catalysed by catalase-peroxidase: Halar_2290.
* Sinapyl alcohol <=> Syringyl lignin (R03919, EC 1.11.1.21). Catalysed by catalase-peroxidase: Halar_2290.
* Itaconate <=> Itaconyl-CoA. ATP + Itaconate + CoA <=> ADP + Orthophosphate + Itaconyl-CoA (R02404, EC 6.2.1.5). Catalysed by succinyl-CoA synthetase alpha subunit: Halar_3401; succinyl-CoA synthetase beta subunit: Halar_3400.
* 6-Deoxy-5-ketofructose 1-phosphate <=> 2-Amino-3,7-dideoxy-D-threo-hept-6-ulosonic acid. L-Aspartate 4-semialdehyde + 6-Deoxy-5-ketofructose 1-phosphate <=> 2-Amino-3,7-dideoxy-D-threo-hept-6-ulosonic acid + Hydroxypyruvaldehyde phosphate (R08568, EC 2.2.1.10). Catalysed by fructose-bisphosphate aldolase / 2-amino-3,7-dideoxy-D-threo-hept-6-ulosonate synthase: Halar_3168.
* 2-Amino-3,7-dideoxy-D-threo-hept-6-ulosonic acid <=> 3-Dehydroquinate. 2-Amino-3,7-dideoxy-D-threo-hept-6-ulosonic acid + H2O + NAD+ <=> 3-Dehydroquinate + Ammonia + NADH + H+ (R08569, EC 1.4.1.24). Catalysed by 3-dehydroquinate synthase II: Halar_0977.
* GDP <=> GTP. GTP + Pyruvate <=> GDP + Phosphoenolpyruvate (R00430, EC 2.7.1.40). Catalysed by pyruvate kinase: Halar_3112.
* Xanthosine 5'-phosphate <=> Xanthosine. Xanthosine 5'-phosphate + H2O <=> Xanthosine + Orthophosphate (R02719, EC 3.1.3.5). Catalysed by 5'/3'-nucleotidase: Halar_1494; 5'-nucleotidase / UDP-sugar diphosphatase: Halar_2183.
* dGTP <=> dGMP. dGTP + H2O <=> dGMP + Diphosphate (R01855, EC 3.6.1.-). Catalysed by XTP/dITP diphosphohydrolase: Halar_2720.
* Deoxyguanosine <=> dGMP. dGMP + H2O <=> Deoxyguanosine + Orthophosphate (R01968, EC 3.1.3.5). Catalysed by 5'/3'-nucleotidase: Halar_1494; 5'-nucleotidase / UDP-sugar diphosphatase: Halar_2183.
* GTP <=> 2-Amino-5-formylamino-6-(5-phospho-D-ribosylamino)pyrimidin-4(3H)-one. GTP + 3 H2O <=> 2-Amino-5-formylamino-6-(5-phospho-D-ribosylamino)pyrimidin-4(3H)-one + 2 Orthophosphate (R07306, EC 3.5.4.29). Catalysed by GTP cyclohydrolase IIa: Halar_1491.
* GTP <=> 7,8-Dihydroneopterin 2',3'-cyclic phosphate. GTP + H2O <=> 7,8-Dihydroneopterin 2',3'-cyclic phosphate + Formate + Diphosphate (R10348, EC 3.5.4.39). Catalysed by GTP cyclohydrolase IV: Halar_1782.
* Dihydrofolate <=> Folate. Dihydrofolate + NAD+ <=> Folate + NADH + H+ (R02235, EC 1.5.1.3). Catalysed by dihydrofolate reductase: Halar_0943.
* Folate <=> Tetrahydrofolate. Tetrahydrofolate + 2 NAD+ <=> Folate + 2 NADH + 2 H+ (R00937, EC 1.5.1.3). Catalysed by dihydrofolate reductase: Halar_0943.
* Tetrahydrofolate <=> 5,10-Methenyltetrahydrofolate. 5'-Phosphoribosylglycinamide + 5,10-Methenyltetrahydrofolate + H2O <=> 5'-Phosphoribosyl-N-formylglycinamide + Tetrahydrofolate (R04326, EC 2.1.2.2). Catalysed by phosphoribosylglycinamide/phosphoribosylaminoimidazolecarboxamide formyltransferase: Halar_0806.
* Folate <=> Tetrahydrofolate. Tetrahydrofolate + 2 NADP+ <=> Folate + 2 NADPH + 2 H+ (R00940, EC 1.5.1.3). Catalysed by dihydrofolate reductase: Halar_0943.
* Dihydrofolate <=> Folate. Dihydrofolate + NADP+ <=> Folate + NADPH + H+ (R02236, EC 1.5.1.3). Catalysed by dihydrofolate reductase: Halar_0943.
* L-Methionine <=> Methanethiol. O-Acetyl-L-homoserine + Methanethiol <=> L-Methionine + Acetate (R00651, EC 2.5.1.49). Catalysed by O-acetylhomoserine (thiol)-lyase: Halar_1509.
* Thiosulfate <=> Sulfite. Thiosulfate + Cyanide ion <=> Sulfite + Thiocyanate (R01931, EC 2.8.1.1). Catalysed by thiosulfate/3-mercaptopyruvate sulfurtransferase: Halar_2935, Halar_2936.
* Adenylyl sulfate <=> P1,P4-Bis(5'-adenosyl)tetraphosphate. Adenylyl sulfate + ATP <=> Sulfate + P1,P4-Bis(5'-adenosyl)tetraphosphate (R01618, EC 2.7.7.53). Catalysed by ATP adenylyltransferase: Halar_2767.
* AMP <=> Adenine. AMP + Diphosphate <=> Adenine + 5-Phospho-alpha-D-ribose 1-diphosphate (R00190, EC 2.4.2.7). Catalysed by adenine phosphoribosyltransferase: Halar_2401.
* P1,P4-Bis(5'-adenosyl)tetraphosphate <=> ADP. ADP + ATP <=> Orthophosphate + P1,P4-Bis(5'-adenosyl)tetraphosphate (R00126, EC 2.7.7.53). Catalysed by ATP adenylyltransferase: Halar_2767.
* 3',5'-Cyclic AMP <=> AMP. 3',5'-Cyclic AMP + H2O <=> AMP (R00191, EC 3.1.4.53). Catalysed by 3',5'-cyclic-AMP phosphodiesterase: Halar_2652.
* dATP <=> dADP. dATP + Pyruvate <=> dADP + Phosphoenolpyruvate (R01138, EC 2.7.1.40). Catalysed by pyruvate kinase: Halar_3112.
* dADP <=> dAMP. ATP + dAMP <=> ADP + dADP (R01547, EC 2.7.4.3). Catalysed by adenylate kinase: Halar_3659; adenylate kinase: Halar_3536.
* dAMP <=> Deoxyadenosine. dAMP + H2O <=> Deoxyadenosine + Orthophosphate (R02088, EC 3.1.3.5). Catalysed by 5'/3'-nucleotidase: Halar_1494; 5'-nucleotidase / UDP-sugar diphosphatase: Halar_2183.
* Hydrogen sulfide <=> Sulfur. Hydrogen sulfide + NAD+ <=> Sulfur + NADH + H+ (R10419, EC 1.8.1.18). Catalysed by CoA-dependent NAD(P)H sulfur oxidoreductase: Halar_2195.
* Hydrogen sulfide <=> Sulfur. Hydrogen sulfide + NADP+ <=> Sulfur + NADPH + H+ (R10438, EC 1.8.1.18). Catalysed by CoA-dependent NAD(P)H sulfur oxidoreductase: Halar_2195.
* Dimethyl sulfone <=> Methanesulfonic acid. Dimethyl sulfone + 2 Reduced FMN + 2 Oxygen <=> Methanesulfonic acid + Formaldehyde + 2 FMN + 2 H2O (R10203, EC 1.14.14.35). Catalysed by dimethylsulfone monooxygenase: Halar_2782.
* Methanesulfonic acid <=> Sulfite. Methanesulfonic acid + Reduced FMN + Oxygen <=> FMN + Sulfite + H2O + Formaldehyde (R10206, EC 1.14.14.34, 1.14.14.5). Catalysed by FMN reductase: Halar_2783.
* Cob(I)yrinate a,c diamide <=> Adenosyl cobyrinate a,c diamide. Cob(I)yrinate a,c diamide + ATP <=> Adenosyl cobyrinate a,c diamide + Triphosphate (R05220, EC 2.5.1.17). Catalysed by cob(I)alamin adenosyltransferase: Halar_2088.
* 1-(5'-Phosphoribosyl)-5-amino-4-imidazolecarboxamide <=> 5-Amino-4-imidazolecarboxyamide. 1-(5'-Phosphoribosyl)-5-amino-4-imidazolecarboxamide + Diphosphate <=> 5-Amino-4-imidazolecarboxyamide + 5-Phospho-alpha-D-ribose 1-diphosphate (R04378, EC 2.4.2.7). Catalysed by adenine phosphoribosyltransferase: Halar_2401.
* 2-Oxobutanoate <=> Propanoyl-CoA. 2 Oxidized ferredoxin + 2-Oxobutanoate + CoA <=> 2 Reduced ferredoxin + Propanoyl-CoA + CO2 + 2 H+ (R01199, EC 1.2.7.1). Catalysed by pyruvate ferredoxin oxidoreductase alpha subunit: Halar_3527; pyruvate ferredoxin oxidoreductase beta subunit: Halar_3528.
* D-Fructose 1-phosphate <=> Glycerone phosphate. D-Fructose 1-phosphate <=> Glycerone phosphate + D-Glyceraldehyde (R02568, EC 4.1.2.13). Catalysed by fructose-bisphosphate aldolase, class I: Halar_0751; fructose-bisphosphate aldolase / 2-amino-3,7-dideoxy-D-threo-hept-6-ulosonate synthase: Halar_3168.
* beta-D-Glucose <=> beta-D-Glucose 6-phosphate. ATP + beta-D-Glucose <=> ADP + beta-D-Glucose 6-phosphate (R01600, EC 2.7.1.2). Catalysed by glucokinase: Halar_3113.
* CMP <=> Cytidine. CMP + H2O <=> Cytidine + Orthophosphate (R00511, EC 3.1.3.5). Catalysed by 5'/3'-nucleotidase: Halar_1494; 5'-nucleotidase / UDP-sugar diphosphatase: Halar_2183.
* Cytidine <=> Uridine. Cytidine + H2O <=> Uridine + Ammonia (R01878, EC 3.5.4.5). Catalysed by cytidine deaminase: Halar_1583.
* CMP <=> Cytidine. ATP + Cytidine <=> ADP + CMP (R00513, EC 2.7.1.48). Catalysed by uridine kinase: Halar_1568.
* CMP <=> Cytidine. UTP + Cytidine <=> UDP + CMP (R00516). Catalysed by uridine kinase: Halar_1568.
* CMP <=> Cytidine. GTP + Cytidine <=> GDP + CMP (R00517, EC 2.7.1.48). Catalysed by uridine kinase: Halar_1568.
* CMP <=> Cytidine. dATP + Cytidine <=> dADP + CMP (R01548). Catalysed by uridine kinase: Halar_1568.
* CMP <=> Cytidine. dGTP + Cytidine <=> dGDP + CMP (R02091). Catalysed by uridine kinase: Halar_1568.
* CMP <=> Cytidine. dCTP + Cytidine <=> dCDP + CMP (R02371). Catalysed by uridine kinase: Halar_1568.
* CMP <=> Cytidine. dUTP + Cytidine <=> dUDP + CMP (R02372). Catalysed by uridine kinase: Halar_1568.
* CDP <=> CMP. ATP + CMP <=> ADP + CDP (R00512, EC 2.7.4.25). Catalysed by CMP/dCMP kinase: Halar_2811.
* dCTP <=> dUTP. dCTP + H2O <=> dUTP + Ammonia (R02325, EC 3.5.4.13). Catalysed by dCTP deaminase: Halar_0987.
* dUDP <=> dUMP. ATP + dUMP <=> ADP + dUDP (R02098, EC 2.7.4.9). Catalysed by dTMP kinase: Halar_1948.
* (S)-5-Amino-3-oxohexanoic acid <=> L-3-Aminobutyryl-CoA. (S)-5-Amino-3-oxohexanoic acid + Acetyl-CoA <=> L-3-Aminobutyryl-CoA + Acetoacetate (R10564, EC 2.3.1.247). Catalysed by 3-keto-5-aminohexanoate cleavage enzyme: Halar_1559.
